AGORA 1.03 Prevotella denticola DSM20614: Valine, leucine, and isoleucine metabolism
Organism: Prevotella denticola DSM20614
9 reactions and 2 genes.

1. Isoleucine Transaminase, EC 2.6.1.42
   2-Oxoglutarate + L-isoleucine <-> 3-methyl-2-oxopentanoate + L-glutamate(1-)  (cytosol)
   Genes: g.207238.CDS.2013

2. 2-oxoisovalerate dehydrogenase (acylating; 3-methyl-2-oxopentanoate), EC 1.2.1, 1.2.1.25
   3-methyl-2-oxopentanoate + CoA + NAD+ -> 2-methylbutanoyl-CoA(4-) + CO2 + NADH  (cytosol)
   Genes: unknown gene

3. Leucine Transaminase, EC 2.6.1.42, 2.6.1.6, 2.6.1.67
   2-Oxoglutarate + L-leucine <-> 4-methyl-2-oxopentanoate + L-glutamate(1-)  (cytosol)
   Genes: g.207238.CDS.2013

4. 2-oxoisovalerate dehydrogenase (acylating; 4-methyl-2-oxopentaoate), EC 1.2.1, 1.2.1.25
   4-methyl-2-oxopentanoate + CoA + NAD+ <-> CO2 + Isovaleryl-CoA + NADH  (cytosol)
   Genes: unknown gene

5. Valine Transaminase, EC 2.6.1.42, 2.6.1.6
   2-Oxoglutarate + L-valine <-> 3-methyl-2-oxobutanoate + L-glutamate(1-)  (cytosol)
   Genes: g.207238.CDS.2013

6. 2-oxoisovalerate dehydrogenase (acylating; 3-methyl-2-oxobutanoate), EC 1.2.1.25
   3-methyl-2-oxobutanoate + CoA + NAD+ -> CO2 + isobutyryl-CoA(4-) + NADH  (cytosol)

7. Leucine oxidation by gut bacteria
   2 H2O + 3 L-leucine -> CO2 + 2 Isocaproate + Isovalerate, 3-Methylbutanoate + 3 Ammonium  (cytosol)

8. Methylmalonyl Coenzyme A Decarboxylase, EC 4.1.1.41, 4.1.1.9
   H+ + (S)-methylmalonyl-CoA(5-) -> CO2 + Propanoyl-CoA  (cytosol)
   Genes: g.207238.CDS.1500

9. Valine oxidation by gut bacteria
   4 H2O + 5 L-valine -> CO2 + H+ + 6 Isobutyrate, 2-Methylpropanoate + 5 Ammonium  (cytosol)

Genes: g.207238.CDS.2013, g.207238.CDS.1500